bin32.mdl (vicru93/Community-scale-metabolic-modelling-in-AD): Pyruvate metabolism
Organism: an organism or community that the file does not name
5 reactions and 18 genes.
The model file names no subsystems; reactions are grouped by the subsystem or pathway that their identifiers have in BiGG, VMH, KEGG or MetaCyc, so a group may be only a fragment of its pathway.

- Oxaloacetate + H+ → CO2 + Pyruvate in the cytosol. oxaloacetate carboxy-lyase (pyruvate-forming) (EC 1.1.1.40, 1.1.1.38, 4.1.1.3, 4.1.1.112), encoded by bin32_SPAdes_re-assembly_contigs.fa_assembly.RAST.CDS.1540_mRNA and bin32_SPAdes_re-assembly_contigs.fa_assembly.RAST.CDS.1540 and bin32_SPAdes_re-assembly_contigs.fa_assembly.RAST.CDS.461_mRNA and bin32_SPAdes_re-assembly_contigs.fa_assembly.RAST.CDS.458 and bin32_SPAdes_re-assembly_contigs.fa_assembly.RAST.CDS.461 and bin32_SPAdes_re-assembly_contigs.fa_assembly.RAST.CDS.458_mRNA.
- O2 + Phosphate + Pyruvate + H+ → CO2 + H2O2 + Acetylphosphate in the cytosol. Pyruvate:oxygen 2-oxidoreductase (phosphorylating) (EC 1.2.3.3), encoded by bin32_SPAdes_re-assembly_contigs.fa_assembly.RAST.CDS.1242 and bin32_SPAdes_re-assembly_contigs.fa_assembly.RAST.CDS.1242_mRNA.
- ATP + Phosphate + Pyruvate → PPi + AMP + Phosphoenolpyruvate + 2 H+ in the cytosol. ATP:pyruvate,phosphate phosphotransferase (EC 2.7.9.1), encoded by bin32_SPAdes_re-assembly_contigs.fa_assembly.RAST.CDS.300_mRNA and bin32_SPAdes_re-assembly_contigs.fa_assembly.RAST.CDS.1174 and bin32_SPAdes_re-assembly_contigs.fa_assembly.RAST.CDS.1174_mRNA and bin32_SPAdes_re-assembly_contigs.fa_assembly.RAST.CDS.300.
- NADP + L-Malate → NADPH + CO2 + Pyruvate in the cytosol. (S)-Malate:NADP+ oxidoreductase(oxaloacetate-decarboxylating) (EC 1.1.1.40), encoded by bin32_SPAdes_re-assembly_contigs.fa_assembly.RAST.CDS.1071 and bin32_SPAdes_re-assembly_contigs.fa_assembly.RAST.CDS.1071_mRNA.
- (R)-S-Lactoylglutathione ⇌ GSH + 2-Oxopropanal in the cytosol. (R)-S-Lactoylglutathione methylglyoxal-lyase (isomerizing) (EC 4.4.1.5), encoded by bin32_SPAdes_re-assembly_contigs.fa_assembly.RAST.CDS.2107_mRNA and bin32_SPAdes_re-assembly_contigs.fa_assembly.RAST.CDS.1593_mRNA and bin32_SPAdes_re-assembly_contigs.fa_assembly.RAST.CDS.1593 and bin32_SPAdes_re-assembly_contigs.fa_assembly.RAST.CDS.2107.